Pathway: Microbial metabolism in diverse environments - Herbiconiux salviae (part 1 of 2)
KEGG pathway hea01120
Organism: Herbiconiux salviae (Prokaryotes > Bacteria > Actinomycetota > Herbiconiux)
The steps and any description are KEGG's general ones. This genome's genes are matched to them by orthology.
Class: Pathway map

Pentose phosphate pathway (Pentose phosphate cycle) (module M00004, complete in this genome):
1) beta-D-Glucose 6-phosphate <=> D-Glucono-1,5-lactone 6-phosphate. beta-D-Glucose 6-phosphate + NADP+ <=> D-Glucono-1,5-lactone 6-phosphate + NADPH + H+ (R02736, EC 1.1.1.363, 1.1.1.49). Catalysed by glucose-6-phosphate 1-dehydrogenase: HL652_07860, HL652_12175. Alternatively: beta-D-Glucose 6-phosphate + NAD+ <=> D-Glucono-1,5-lactone 6-phosphate + NADH + H+ (R10907, EC 1.1.1.363). Catalysed by glucose-6-phosphate 1-dehydrogenase: HL652_07860, HL652_12175.
2) D-Glucono-1,5-lactone 6-phosphate <=> 6-Phospho-D-gluconate. D-Glucono-1,5-lactone 6-phosphate + H2O <=> 6-Phospho-D-gluconate (R02035, EC 3.1.1.31). Catalysed by 6-phosphogluconolactonase: pgl (HL652_07870); 6-phosphogluconolactonase: HL652_17170.
3) 6-Phospho-D-gluconate <=> D-Ribulose 5-phosphate. 6-Phospho-D-gluconate + NADP+ <=> D-Ribulose 5-phosphate + CO2 + NADPH + H+ (R01528, EC 1.1.1.44). Catalysed by 6-phosphogluconate dehydrogenase: gndA (HL652_10520), gnd (HL652_18870). Alternatively: 6-Phospho-D-gluconate + NAD+ <=> D-Ribulose 5-phosphate + CO2 + NADH + H+ (R10221, EC 1.1.1.343). Catalysed by 6-phosphogluconate dehydrogenase: gndA, gnd.
4) D-Ribulose 5-phosphate <=> D-Xylulose 5-phosphate (R01529, EC 5.1.3.1). Catalysed by ribulose-phosphate 3-epimerase: rpe (HL652_15900).
5) From the product of step 3: D-Ribulose 5-phosphate <=> D-Ribose 5-phosphate. D-Ribose 5-phosphate <=> D-Ribulose 5-phosphate (R01056, EC 5.3.1.6). Catalysed by ribose 5-phosphate isomerase B: HL652_04580.
6) D-Ribose 5-phosphate + D-Xylulose 5-phosphate <=> Sedoheptulose 7-phosphate + D-Glyceraldehyde 3-phosphate. Sedoheptulose 7-phosphate + D-Glyceraldehyde 3-phosphate <=> D-Ribose 5-phosphate + D-Xylulose 5-phosphate (R01641, EC 2.2.1.1). Catalysed by transketolase: HL652_07845.
7) Sedoheptulose 7-phosphate + D-Glyceraldehyde 3-phosphate <=> D-Erythrose 4-phosphate + D-Fructose 6-phosphate (R08575, EC 2.2.1.2). Catalysed by transaldolase: tal (HL652_07850), HL652_17595.
8) D-Erythrose 4-phosphate + D-Xylulose 5-phosphate <=> D-Fructose 6-phosphate + D-Glyceraldehyde 3-phosphate. D-Fructose 6-phosphate + D-Glyceraldehyde 3-phosphate <=> D-Erythrose 4-phosphate + D-Xylulose 5-phosphate (R01067, EC 2.2.1.1). Catalysed by transketolase: HL652_07845.
9) D-Fructose 6-phosphate <=> alpha-D-Glucose 6-phosphate. alpha-D-Glucose 6-phosphate <=> D-Fructose 6-phosphate (R13199, EC 5.3.1.9). Catalysed by glucose-6-phosphate isomerase: pgi (HL652_06795), HL652_07855; glucose-6-phosphate isomerase, archaeal: HL652_20360.
10) alpha-D-Glucose 6-phosphate <=> beta-D-Glucose 6-phosphate (R02739, EC 5.3.1.9). Catalysed by glucose-6-phosphate isomerase: pgi, HL652_07855; glucose-6-phosphate isomerase, archaeal: HL652_20360.

Methylcitrate cycle (module M00982, complete in this genome):
1) Oxaloacetate + Propanoyl-CoA <=> 2-Methylcitrate. 2-Methylcitrate + CoA <=> Propanoyl-CoA + Oxaloacetate + H2O (R00931, EC 2.3.3.5). Catalysed by 2-methylcitrate synthase: HL652_20635.
2) 2-Methylcitrate <=> 2-Methyl-trans-aconitate. Reaction R11263. No gene is listed for this step.
3) 2-Methyl-trans-aconitate <=> (Z)-But-2-ene-1,2,3-tricarboxylate. Reaction R11264. No gene is listed for this step.
* Alternative to steps 2-3: 2-Methylcitrate <=> (Z)-But-2-ene-1,2,3-tricarboxylate. 2-Methylcitrate <=> (Z)-But-2-ene-1,2,3-tricarboxylate + H2O (R04424, EC 4.2.1.79). Catalysed by 2-methylcitrate dehydratase: HL652_20625.
4) (Z)-But-2-ene-1,2,3-tricarboxylate <=> (2S,3R)-3-Hydroxybutane-1,2,3-tricarboxylate. (2S,3R)-3-Hydroxybutane-1,2,3-tricarboxylate <=> (Z)-But-2-ene-1,2,3-tricarboxylate + H2O (R04425, EC 4.2.1.99). Catalysed by aconitate hydratase A / 2-methylisocitrate dehydratase: acnA (HL652_08405).
5) (2S,3R)-3-Hydroxybutane-1,2,3-tricarboxylate <=> Succinate. (2S,3R)-3-Hydroxybutane-1,2,3-tricarboxylate <=> Pyruvate + Succinate (R00409, EC 4.1.3.30). Catalysed by isocitrate/methylisocitrate lyase: aceA (HL652_03080); methylisocitrate lyase: prpB (HL652_20630).
6) Succinate <=> Fumarate. Quinone + Succinate <=> Hydroquinone + Fumarate (R02164, EC 1.3.5.1). Catalysed by succinate dehydrogenase flavoprotein subunit: HL652_13225, HL652_15935; succinate dehydrogenase iron-sulfur subunit: HL652_13230; succinate dehydrogenase cytochrome b subunit: sdhC (HL652_13215); succinate dehydrogenase membrane anchor subunit: HL652_13220.
7) Fumarate <=> (S)-Malate. (S)-Malate <=> Fumarate + H2O (R01082, EC 4.2.1.2). Catalysed by fumarate hydratase, class II: HL652_10270.
8) (S)-Malate <=> Oxaloacetate. (S)-Malate + Quinone <=> Oxaloacetate + Hydroquinone (R00361, EC 1.1.5.4). Catalysed by malate dehydrogenase (quinone): HL652_13665.

Phosphate acetyltransferase-acetate kinase pathway, acetyl-CoA => acetate (module M00579, complete in this genome):
1) Acetyl-CoA <=> Acetyl phosphate. Acetyl-CoA + Orthophosphate <=> CoA + Acetyl phosphate (R00230, EC 2.3.1.8). Catalysed by phosphate acetyltransferase: pta (HL652_13990).
2) Acetyl phosphate <=> Acetate. ATP + Acetate <=> ADP + Acetyl phosphate (R00315, EC 2.7.2.1). Catalysed by acetate kinase: HL652_13985.

Reductive pentose phosphate cycle (Calvin cycle) (module M00165, partly present):
1) CO2 + D-Ribulose 1,5-bisphosphate <=> 3-Phospho-D-glycerate. Reaction R00024. No gene is listed for this step.
2) 3-Phospho-D-glycerate <=> 3-Phospho-D-glyceroyl phosphate. ATP + 3-Phospho-D-glycerate <=> ADP + 3-Phospho-D-glyceroyl phosphate (R01512, EC 2.7.2.3). Catalysed by phosphoglycerate kinase: HL652_07890.
3) 3-Phospho-D-glyceroyl phosphate <=> D-Glyceraldehyde 3-phosphate. D-Glyceraldehyde 3-phosphate + Orthophosphate + NAD+ <=> 3-Phospho-D-glyceroyl phosphate + NADH + H+ (R01061, EC 1.2.1.12). Catalysed by glyceraldehyde 3-phosphate dehydrogenase (phosphorylating): gap (HL652_07895).
4) D-Glyceraldehyde 3-phosphate <=> Glycerone phosphate (R01015, EC 5.3.1.1). Catalysed by triosephosphate isomerase (TIM): HL652_07885.
5) D-Glyceraldehyde 3-phosphate + Glycerone phosphate <=> D-Fructose 1,6-bisphosphate. D-Fructose 1,6-bisphosphate <=> Glycerone phosphate + D-Glyceraldehyde 3-phosphate (R01068, EC 4.1.2.13). Catalysed by fructose-bisphosphate aldolase, class I: HL652_07445; fructose-bisphosphate aldolase, class II: HL652_05400, fbaA (HL652_10235), HL652_14810; fructose-bisphosphate aldolase, class I: HL652_02165.
6) D-Fructose 1,6-bisphosphate <=> D-Fructose 6-phosphate. D-Fructose 1,6-bisphosphate + H2O <=> D-Fructose 6-phosphate + Orthophosphate (R00762, EC 3.1.3.11). Catalysed by fructose-1,6-bisphosphatase II: glpX (HL652_10225).
7) D-Fructose 6-phosphate + D-Glyceraldehyde 3-phosphate <=> D-Erythrose 4-phosphate + D-Xylulose 5-phosphate. Reaction R01067 (HL652_07845), as in step 8 of module M00004.
8) D-Erythrose 4-phosphate + Glycerone phosphate <=> Sedoheptulose 1,7-bisphosphate. Sedoheptulose 1,7-bisphosphate <=> Glycerone phosphate + D-Erythrose 4-phosphate (R01829, EC 4.1.2.13). Catalysed by fructose-bisphosphate aldolase, class I: HL652_07445; fructose-bisphosphate aldolase, class II: HL652_05400, fbaA, HL652_14810; fructose-bisphosphate aldolase, class I: HL652_02165.
9) From the product of step 7: D-Erythrose 4-phosphate + D-Fructose 6-phosphate <=> Sedoheptulose 7-phosphate + D-Glyceraldehyde 3-phosphate. Reaction R08575 (tal, HL652_17595), as in step 7 of module M00004.
10) From the product of step 8: Sedoheptulose 1,7-bisphosphate <=> Sedoheptulose 7-phosphate. Reaction R01845. No gene is listed for this step.
11) Sedoheptulose 7-phosphate + D-Glyceraldehyde 3-phosphate <=> D-Ribose 5-phosphate + D-Xylulose 5-phosphate. Reaction R01641 (HL652_07845), as in step 6 of module M00004.
12) D-Ribose 5-phosphate <=> D-Ribulose 5-phosphate. Reaction R01056 (HL652_04580), as in step 5 of module M00004.
13) From the product of step 11: D-Xylulose 5-phosphate <=> D-Ribulose 5-phosphate. Reaction R01529 (rpe), as in step 4 of module M00004.
14) D-Ribulose 5-phosphate <=> D-Ribulose 1,5-bisphosphate. Reaction R01523. No gene is listed for this step.

Catechol meta-cleavage, catechol => acetyl-CoA / 4-methylcatechol => propanoyl-CoA (module M00569, partly present):
1) Catechol <=> 2-Hydroxymuconate semialdehyde. Catechol + Oxygen <=> 2-Hydroxymuconate semialdehyde (R00816, EC 1.13.11.2). Catalysed by catechol 2,3-dioxygenase: HL652_15950.
2) 2-Hydroxymuconate semialdehyde <=> 2-Hydroxymuconate. Reaction R02762. No gene is listed for this step.
3) 2-Hydroxymuconate <=> gamma-Oxalocrotonate (R03966, EC 5.3.2.6). Catalysed by 4-oxalocrotonate tautomerase: HL652_17930.
4) gamma-Oxalocrotonate <=> 2-Hydroxy-2,4-pentadienoate. gamma-Oxalocrotonate <=> 2-Hydroxy-2,4-pentadienoate + CO2 (R02602, EC 4.1.1.77). Catalysed by 2-oxo-3-hexenedioate decarboxylase: HL652_17940.
5) 2-Hydroxy-2,4-pentadienoate <=> 4-Hydroxy-2-oxopentanoate. 2-Hydroxy-2,4-pentadienoate + H2O <=> 4-Hydroxy-2-oxopentanoate (R02601, EC 4.2.1.80). Catalysed by 2-keto-4-pentenoate hydratase: HL652_17955.
6) 4-Hydroxy-2-oxopentanoate <=> Pyruvate + Acetaldehyde. Acetaldehyde + Pyruvate <=> 4-Hydroxy-2-oxopentanoate (R00750, EC 4.1.3.39). Catalysed by 4-hydroxy 2-oxovalerate aldolase: dmpG (HL652_17945).
7) Acetaldehyde <=> Acetyl-CoA. Acetaldehyde + CoA + NAD+ <=> Acetyl-CoA + NADH + H+ (R00228, EC 1.2.1.10). Catalysed by acetaldehyde dehydrogenase: HL652_17950.
8) New starting compound: 4-Methylcatechol <=> 2-Hydroxy-5-methyl-cis,cis-muconic semialdehyde. 4-Methylcatechol + Oxygen <=> 2-Hydroxy-5-methyl-cis,cis-muconic semialdehyde (R05295, EC 1.13.11.2). Catalysed by catechol 2,3-dioxygenase: HL652_15950.
9) 2-Hydroxy-5-methyl-cis,cis-muconic semialdehyde <=> 2-Hydroxy-5-methyl-cis,cis-muconate. Reaction R05353. No gene is listed for this step.
10) 2-Hydroxy-5-methyl-cis,cis-muconate <=> 2-Oxo-5-methyl-cis-muconate (R05389, EC 5.3.2.6). Catalysed by 4-oxalocrotonate tautomerase: HL652_17930.
11) 2-Oxo-5-methyl-cis-muconate <=> 2-Hydroxy-cis-hex-2,4-dienoate. 2-Oxo-5-methyl-cis-muconate <=> 2-Hydroxy-cis-hex-2,4-dienoate + CO2 (R05374, EC 4.1.1.77). Catalysed by 2-oxo-3-hexenedioate decarboxylase: HL652_17940.
12) 2-Hydroxy-cis-hex-2,4-dienoate <=> 4-Hydroxy-2-oxohexanoic acid. Reaction R05864. No gene is listed for this step.
13) 4-Hydroxy-2-oxohexanoic acid <=> Pyruvate + Propanal. Reaction R05298. No gene is listed for this step.
14) Propanal <=> Propanoyl-CoA. Reaction R09097. No gene is listed for this step.

Reductive citrate cycle (Arnon-Buchanan cycle) (module M00173, partly present):
1) Acetyl-CoA <=> Pyruvate. Reaction R01196 or R10866. No gene is listed for this step.
2) Pyruvate <=> Phosphoenolpyruvate. Reaction R00199 or R00206. No gene is listed for this step.
3) Phosphoenolpyruvate <=> Oxaloacetate. Orthophosphate + Oxaloacetate <=> H2O + Phosphoenolpyruvate + CO2 (R00345, EC 4.1.1.31). Catalysed by phosphoenolpyruvate carboxylase: HL652_05495.
* Alternative to steps 2-3: Pyruvate <=> Oxaloacetate. ATP + Pyruvate + HCO3- <=> ADP + Orthophosphate + Oxaloacetate (R00344, EC 6.4.1.1). Catalysed by pyruvate carboxylase: HL652_06515.
4) Oxaloacetate <=> (S)-Malate. Reaction R00342. No gene is listed for this step.
5) (S)-Malate <=> Fumarate. Reaction R01082 (HL652_10270), as in step 7 of module M00982.
6) Fumarate <=> Succinate. Reaction R02164 (HL652_13225, HL652_15935, HL652_13230, sdhC, HL652_13220), as in step 6 of module M00982.
7) Succinate <=> Succinyl-CoA. ATP + Succinate + CoA <=> ADP + Orthophosphate + Succinyl-CoA (R00405, EC 6.2.1.5). Catalysed by succinyl-CoA synthetase alpha subunit: sucD (HL652_01560); succinyl-CoA synthetase beta subunit: sucC (HL652_01555).
8) Succinyl-CoA <=> 2-Oxoglutarate. Reaction R01197. No gene is listed for this step.
9) 2-Oxoglutarate <=> Isocitrate. Isocitrate + NADP+ <=> 2-Oxoglutarate + CO2 + NADPH + H+ (R00267, EC 1.1.1.42). Catalysed by isocitrate dehydrogenase: HL652_01615.
10) Isocitrate <=> cis-Aconitate. Isocitrate <=> cis-Aconitate + H2O (R01900, EC 4.2.1.3). Catalysed by aconitate hydratase A / 2-methylisocitrate dehydratase: acnA.
11) cis-Aconitate <=> Citrate. Citrate <=> cis-Aconitate + H2O (R01325, EC 4.2.1.3). Catalysed by aconitate hydratase A / 2-methylisocitrate dehydratase: acnA.
12) Citrate <=> (3S)-Citryl-CoA. Reaction R01322. No gene is listed for this step.
13) (3S)-Citryl-CoA <=> Oxaloacetate + Acetyl-CoA. Reaction R00354. No gene is listed for this step.

F420 biosynthesis, archaea (module M00378, partly present):
1) 5-Amino-6-(1-D-ribitylamino)uracil <=> 5-Amino-5-(4-hydroxybenzyl)-6-(D-ribitylimino)-5,6-dihydrouracil. 5-Amino-6-(1-D-ribitylamino)uracil + L-Tyrosine + S-Adenosyl-L-methionine <=> 5-Amino-5-(4-hydroxybenzyl)-6-(D-ribitylimino)-5,6-dihydrouracil + Iminoglycine + L-Methionine + 5'-Deoxyadenosine (R12161, EC 2.5.1.147). Catalysed by FO synthase: HL652_10815.
2) 5-Amino-5-(4-hydroxybenzyl)-6-(D-ribitylimino)-5,6-dihydrouracil <=> 7,8-Didemethyl-8-hydroxy-5-deazariboflavin. 5-Amino-5-(4-hydroxybenzyl)-6-(D-ribitylimino)-5,6-dihydrouracil + S-Adenosyl-L-methionine <=> 7,8-Didemethyl-8-hydroxy-5-deazariboflavin + Ammonia + L-Methionine + 5'-Deoxyadenosine (R12162, EC 4.3.1.32). Catalysed by FO synthase: HL652_10815.
3) New starting compound: (2S)-2-Phospholactate <=> (2S)-Lactyl-2-diphospho-5'-guanosine. (2S)-2-Phospholactate + GTP <=> (2S)-Lactyl-2-diphospho-5'-guanosine + Diphosphate (R09397, EC 2.7.7.68). Catalysed by 2-phospho-L-lactate/phosphoenolpyruvate guanylyltransferase: cofC (HL652_10845).
4) (2S)-Lactyl-2-diphospho-5'-guanosine + 7,8-Didemethyl-8-hydroxy-5-deazariboflavin <=> Coenzyme F420-0. 7,8-Didemethyl-8-hydroxy-5-deazariboflavin + (2S)-Lactyl-2-diphospho-5'-guanosine <=> Coenzyme F420-0 + GMP (R09398, EC 2.7.8.28). Catalysed by LPPG:FO 2-phospho-L-lactate transferase: HL652_10800.
5) Coenzyme F420-0 <=> Coenzyme F420-1. Coenzyme F420-0 + GTP + L-Glutamate <=> Coenzyme F420-1 + GDP + Orthophosphate (R09399, EC 6.3.2.31). Catalysed by coenzyme F420-0:L-glutamate ligase / coenzyme F420-1:gamma-L-glutamate ligase: HL652_10870.
6) Coenzyme F420-1 <=> Coenzyme F420. Coenzyme F420-1 + GTP + L-Glutamate <=> Coenzyme F420 + GDP + Orthophosphate (R09400, EC 6.3.2.34). Catalysed by coenzyme F420-0:L-glutamate ligase / coenzyme F420-1:gamma-L-glutamate ligase: HL652_10870.

Xylene degradation, xylene => methylbenzoate (module M00537, partly present):
1) p-Xylene <=> 4-Methylbenzyl alcohol. Reaction R05288. No gene is listed for this step.
2) 4-Methylbenzyl alcohol <=> p-Tolualdehyde. 4-Methylbenzyl alcohol + NAD+ <=> p-Tolualdehyde + NADH + H+ (R05282, EC 1.1.1.90). Catalysed by aryl-alcohol dehydrogenase: HL652_12045, HL652_19825.
3) p-Tolualdehyde <=> Toluate. p-Tolualdehyde + NADP+ + H2O <=> Toluate + NADPH + H+ (R05289, EC 1.2.1.28). Catalysed by benzaldehyde dehydrogenase (NAD): HL652_19895.
4) New starting compound: o-Xylene <=> 2-Methylbenzyl alcohol. Reaction R05442. No gene is listed for this step.
5) 2-Methylbenzyl alcohol <=> 2-Methylbenzaldehyde. 2-Methylbenzyl alcohol + NAD+ <=> 2-Methylbenzaldehyde + NADH + H+ (R05348, EC 1.1.1.90). Catalysed by aryl-alcohol dehydrogenase: HL652_12045, HL652_19825.
6) 2-Methylbenzaldehyde <=> o-Toluate. 2-Methylbenzaldehyde + NADP+ + H2O <=> o-Toluate + NADPH + H+ (R05663, EC 1.2.1.28). Catalysed by benzaldehyde dehydrogenase (NAD): HL652_19895.
7) New starting compound: m-Xylene <=> 3-Methylbenzyl alcohol. Reaction R05443. No gene is listed for this step.
8) 3-Methylbenzyl alcohol <=> 3-Methylbenzaldehyde. 3-Methylbenzyl alcohol + NAD+ <=> 3-Methylbenzaldehyde + NADH + H+ (R05347, EC 1.1.1.90). Catalysed by aryl-alcohol dehydrogenase: HL652_12045, HL652_19825.
9) 3-Methylbenzaldehyde <=> m-Methylbenzoate. 3-Methylbenzaldehyde + NADP+ + H2O <=> m-Methylbenzoate + NADPH + H+ (R05664, EC 1.2.1.28). Catalysed by benzaldehyde dehydrogenase (NAD): HL652_19895.

Trans-cinnamate degradation, trans-cinnamate => acetyl-CoA (module M00545, partly present):
1) trans-Cinnamate <=> cis-3-(3-Carboxyethenyl)-3,5-cyclohexadiene-1,2-diol. trans-Cinnamate + Oxygen + NADH + H+ <=> cis-3-(3-Carboxyethenyl)-3,5-cyclohexadiene-1,2-diol + NAD+ (R06783, EC 1.14.12.19). Catalysed by 3-phenylpropionate/trans-cinnamate dioxygenase ferredoxin component: HL652_07820.
2) cis-3-(3-Carboxyethenyl)-3,5-cyclohexadiene-1,2-diol <=> trans-2,3-Dihydroxycinnamate. Reaction R06785. No gene is listed for this step.
3) From the substrate of step 1: trans-Cinnamate => trans-3-Hydroxycinnamate. Reaction R06781. No gene is listed for this step.
4) trans-3-Hydroxycinnamate <=> trans-2,3-Dihydroxycinnamate. trans-3-Hydroxycinnamate + Oxygen + NADH + H+ <=> trans-2,3-Dihydroxycinnamate + H2O + NAD+ (R06787, EC 1.14.13.127). Catalysed by 3-(3-hydroxy-phenyl)propionate hydroxylase: HL652_19835.
5) trans-2,3-Dihydroxycinnamate <=> 2-Hydroxy-6-ketononatrienedioate. Reaction R06788. No gene is listed for this step.
6) 2-Hydroxy-6-ketononatrienedioate <=> 2-Hydroxy-2,4-pentadienoate. Reaction R06789. No gene is listed for this step.
7) 2-Hydroxy-2,4-pentadienoate <=> 4-Hydroxy-2-oxopentanoate. Reaction R02601 (HL652_17955), as in step 5 of module M00569.
8) 4-Hydroxy-2-oxopentanoate <=> Acetaldehyde. Reaction R00750 (dmpG), as in step 6 of module M00569.
9) Acetaldehyde <=> Acetyl-CoA. Reaction R00228 (HL652_17950), as in step 7 of module M00569.

Semi-phosphorylative Entner-Doudoroff pathway, gluconate => glycerate-3P (module M00308, partly present):
1) D-Gluconic acid <=> 2-Dehydro-3-deoxy-D-gluconate. Reaction R01538. No gene is listed for this step.
2) 2-Dehydro-3-deoxy-D-gluconate <=> 2-Dehydro-3-deoxy-6-phospho-D-gluconate. ATP + 2-Dehydro-3-deoxy-D-gluconate <=> ADP + 2-Dehydro-3-deoxy-6-phospho-D-gluconate (R01541, EC 2.7.1.45). Catalysed by 2-dehydro-3-deoxygluconokinase: HL652_16270.
3) 2-Dehydro-3-deoxy-6-phospho-D-gluconate <=> D-Glyceraldehyde 3-phosphate + Pyruvate (R05605, EC 4.1.2.14). Catalysed by 2-dehydro-3-deoxyphosphogluconate aldolase / (4S)-4-hydroxy-2-oxoglutarate aldolase: HL652_16275, HL652_17830, HL652_20375, eda (HL652_21395).
4) D-Glyceraldehyde 3-phosphate <=> 3-Phospho-D-glyceroyl phosphate. Reaction R01061 (gap), as in step 3 of module M00165.
5) 3-Phospho-D-glyceroyl phosphate <=> 3-Phospho-D-glycerate. Reaction R01512 (HL652_07890), as in step 2 of module M00165.

Toluene degradation, toluene => benzoate (module M00538, partly present):
1) Toluene <=> Benzyl alcohol. Reaction R02550. No gene is listed for this step.
2) Benzyl alcohol <=> Benzaldehyde. Benzyl alcohol + NAD+ <=> Benzaldehyde + NADH + H+ (R01763, EC 1.1.1.90). Catalysed by aryl-alcohol dehydrogenase: HL652_12045, HL652_19825.
3) Benzaldehyde <=> Benzoate. Benzaldehyde + NAD+ + H2O <=> Benzoate + NADH + H+ (R01419, EC 1.2.1.28). Catalysed by benzaldehyde dehydrogenase (NAD): HL652_19895.

Further reactions:
* Acetyl-CoA <=> Malonyl-CoA. ATP + Acetyl-CoA + HCO3- <=> ADP + Orthophosphate + Malonyl-CoA (R00742, EC 6.4.1.2). Catalysed by acetyl-CoA/propionyl-CoA/long-chain acyl-CoA carboxylase, biotin carboxylase, biotin carboxyl carrier protein: HL652_13060.
* Propenoyl-CoA <=> Propanoyl-CoA. Propanoyl-CoA + NADP+ <=> Propenoyl-CoA + NADPH + H+ (R00919, EC 1.3.1.-). Catalysed by acrylyl-CoA reductase (NADPH): HL652_19145.
* Propanoyl-CoA <=> (S)-Methylmalonyl-CoA. ATP + Propanoyl-CoA + HCO3- <=> ADP + Orthophosphate + (S)-Methylmalonyl-CoA (R01859, EC 6.4.1.3). Catalysed by acetyl-CoA/propionyl-CoA/long-chain acyl-CoA carboxylase, biotin carboxylase, biotin carboxyl carrier protein: HL652_13060; propionyl-CoA/long-chain acyl-CoA carboxylase carboxyl transferase subunit: HL652_13015.
* Succinate semialdehyde <=> 4-Hydroxybutanoic acid. 4-Hydroxybutanoic acid + NADP+ <=> Succinate semialdehyde + H+ + NADPH (R09281, EC 1.1.1.-). Catalysed by succinate semialdehyde reductase (NADPH): HL652_02155.
* Acetoacetyl-CoA <=> Acetyl-CoA. 2 Acetyl-CoA <=> CoA + Acetoacetyl-CoA (R00238, EC 2.3.1.16, 2.3.1.9). Catalysed by acetyl-CoA C-acetyltransferase: HL652_14535, HL652_21215; acetyl-CoA acyltransferase: HL652_08380.
* Oxaloacetate + Acetyl-CoA <=> Citrate. Citrate + CoA <=> Acetyl-CoA + H2O + Oxaloacetate (R00351, EC 2.3.3.1, 2.3.3.5). Catalysed by citrate synthase: HL652_10050; 2-methylcitrate synthase: HL652_20635.
* Isocitrate <=> Oxalosuccinate. Isocitrate + NADP+ <=> Oxalosuccinate + NADPH + H+ (R01899, EC 1.1.1.42). Catalysed by isocitrate dehydrogenase: HL652_01615.
* Oxalosuccinate <=> 2-Oxoglutarate. Oxalosuccinate <=> 2-Oxoglutarate + CO2 (R00268, EC 1.1.1.42). Catalysed by isocitrate dehydrogenase: HL652_01615.
* 2-Oxoglutarate <=> L-Glutamate. L-Glutamate + NADP+ + H2O <=> 2-Oxoglutarate + Ammonia + NADPH + H+ (R00248, EC 1.4.1.13, 1.4.1.3). Catalysed by glutamate dehydrogenase (NAD(P)+): HL652_15110; glutamate synthase (NADPH) large chain: gltB (HL652_08035); glutamate synthase (NADPH) small chain: HL652_08030.
* 5-Aminopentanoate <=> 5-Oxopentanoate. 5-Aminopentanoate + 2-Oxoglutarate <=> 5-Oxopentanoate + L-Glutamate (R02274, EC 2.6.1.48). Catalysed by 4-aminobutyrate aminotransferase / (S)-3-amino-2-methylpropionate transaminase / 5-aminovalerate transaminase: gabT (HL652_06205), gabT (HL652_15105), HL652_15675.
* 5-Oxopentanoate <=> Glutarate. 5-Oxopentanoate + NAD+ + H2O <=> Glutarate + NADH + H+ (R02401, EC 1.2.1.20). Catalysed by succinate-semialdehyde dehydrogenase / glutarate-semialdehyde dehydrogenase: HL652_02320, HL652_11155, HL652_13525, HL652_15085, HL652_15115, HL652_20010.
* Glutaryl-CoA <=> Crotonoyl-CoA. Glutaryl-CoA + Electron-transferring flavoprotein <=> Crotonoyl-CoA + Reduced electron-transferring flavoprotein + CO2 (R02488, EC 1.3.8.6). Catalysed by glutaryl-CoA dehydrogenase: HL652_12750, HL652_21200.
* Glycine <=> L-Serine. 5,10-Methylenetetrahydrofolate + Glycine + H2O <=> Tetrahydrofolate + L-Serine (R00945, EC 2.1.2.1). Catalysed by glycine hydroxymethyltransferase: HL652_01685.
* D-Glycerate <=> 2-Phospho-D-glycerate. D-Glycerate + ATP <=> 2-Phospho-D-glycerate + ADP (R08572, EC 2.7.1.165). Catalysed by glycerate 2-kinase: HL652_14240.
* 2-Phospho-D-glycerate <=> Phosphoenolpyruvate. 2-Phospho-D-glycerate <=> Phosphoenolpyruvate + H2O (R00658, EC 4.2.1.11). Catalysed by enolase 1/2/3: eno (HL652_10455).
* (3S)-3-Hydroxyadipyl-CoA <=> 3-Oxoadipyl-CoA. (3S)-3-Hydroxyadipyl-CoA + NAD+ <=> 3-Oxoadipyl-CoA + NADH + H+ (R06941, EC 1.1.1.157). Catalysed by 3-hydroxybutyryl-CoA dehydrogenase: HL652_03035.
* 3-Oxoadipyl-CoA <=> Succinyl-CoA. Succinyl-CoA + Acetyl-CoA <=> CoA + 3-Oxoadipyl-CoA (R00829, EC 2.3.1.16). Catalysed by acetyl-CoA acyltransferase: HL652_08380.
* Acetate <=> Acetyl-CoA. ATP + Acetate + CoA <=> AMP + Diphosphate + Acetyl-CoA (R00235, EC 6.2.1.1). Catalysed by acetyl-CoA synthetase: acs (HL652_11635), HL652_17060.
* 10-Formyltetrahydrofolate <=> 5,10-Methenyltetrahydrofolate. 5,10-Methenyltetrahydrofolate + H2O <=> 10-Formyltetrahydrofolate + H+ (R01655, EC 3.5.4.9). Catalysed by methylenetetrahydrofolate dehydrogenase (NADP+) / methenyltetrahydrofolate cyclohydrolase: HL652_01690.
* 5,10-Methenyltetrahydrofolate <=> 5,10-Methylenetetrahydrofolate. 5,10-Methylenetetrahydrofolate + NADP+ <=> 5,10-Methenyltetrahydrofolate + NADPH (R01220, EC 1.5.1.5). Catalysed by methylenetetrahydrofolate dehydrogenase (NADP+) / methenyltetrahydrofolate cyclohydrolase: HL652_01690.
* D-Galactonate <=> 2-Dehydro-3-deoxy-D-galactonate. D-Galactonate <=> 2-Dehydro-3-deoxy-D-galactonate + H2O (R03033, EC 4.2.1.6). Catalysed by galactonate dehydratase: HL652_16375, dgoD (HL652_17445), dgoD (HL652_17465), HL652_21290.
* L-Aspartate <=> 4-Phospho-L-aspartate. ATP + L-Aspartate <=> ADP + 4-Phospho-L-aspartate (R00480, EC 2.7.2.4). Catalysed by aspartate kinase: HL652_13945.
* 4-Phospho-L-aspartate <=> L-Aspartate 4-semialdehyde. L-Aspartate 4-semialdehyde + Orthophosphate + NADP+ <=> 4-Phospho-L-aspartate + NADPH + H+ (R02291, EC 1.2.1.11). Catalysed by aspartate-semialdehyde dehydrogenase: HL652_13940.
* Cyclohexane-1-carboxylate <=> Cyclohexane-1-carbonyl-CoA. Cyclohexane-1-carboxylate + CoA + ATP <=> Cyclohexane-1-carbonyl-CoA + AMP + Diphosphate (R05620, EC 6.2.1.-). Catalysed by cyclohexanecarboxylate-CoA ligase: HL652_11035.
* Ascorbate <=> L-Ascorbate 6-phosphate. Protein N(pi)-phospho-L-histidine + Ascorbate <=> Protein histidine + L-Ascorbate 6-phosphate (R07671, EC 2.7.1.194). Catalysed by ascorbate PTS system EIIA or EIIAB component: HL652_13110; ascorbate PTS system EIIB component: HL652_13105.
* L-Ribulose 5-phosphate <=> D-Xylulose 5-phosphate (R05850, EC 5.1.3.4). Catalysed by L-ribulose-5-phosphate 4-epimerase: HL652_03805, HL652_14210.
* 3-Oxopropanoate <=> Acetyl-CoA. 3-Oxopropanoate + CoA + NAD+ <=> Acetyl-CoA + CO2 + NADH + H+ (R00705, EC 1.2.1.18, 1.2.1.27). Catalysed by malonate-semialdehyde dehydrogenase (acetylating) / methylmalonate-semialdehyde dehydrogenase: HL652_07385, HL652_10215.
* 3-Oxopropanoate <=> Acetyl-CoA. 3-Oxopropanoate + CoA + NADP+ <=> Acetyl-CoA + CO2 + NADPH + H+ (R00706, EC 1.2.1.18). Catalysed by malonate-semialdehyde dehydrogenase (acetylating) / methylmalonate-semialdehyde dehydrogenase: HL652_07385, HL652_10215.
* D-Fructose 6-phosphate <=> D-Fructose 1,6-bisphosphate. ATP + D-Fructose 6-phosphate <=> ADP + D-Fructose 1,6-bisphosphate (R00756, EC 2.7.1.11). Catalysed by ATP-dependent phosphofructokinase / diphosphate-dependent phosphofructokinase: HL652_07935.
* Acetaldehyde <=> Acetate. Acetaldehyde + NAD+ + H2O <=> Acetate + NADH + H+ (R00710, EC 1.2.1.3). Catalysed by aldehyde dehydrogenase (NAD+): HL652_08895, HL652_08970, HL652_16025.
* Acetaldehyde <=> Acetate. Acetaldehyde + NADP+ + H2O <=> Acetate + NADPH + H+ (R00711, EC 1.2.1.-). Catalysed by aldehyde dehydrogenase: HL652_00810.
* Glycolaldehyde <=> Glycolate. Glycolaldehyde + NAD+ + H2O <=> Glycolate + NADH + H+ (R01333, EC 1.2.1.21). Catalysed by lactaldehyde dehydrogenase / glycolaldehyde dehydrogenase: HL652_14895.
* Glycolate <=> Glyoxylate. Glycolate + Oxygen <=> Glyoxylate + Hydrogen peroxide (R00475, EC 1.1.3.15). Catalysed by glycolate dehydrogenase FAD-linked subunit: HL652_08885.
* Glycolate <=> Glyoxylate. Glycolate + Acceptor <=> Glyoxylate + Reduced acceptor (R00476, EC 1.1.99.14). Catalysed by glycolate dehydrogenase FAD-linked subunit: HL652_08885.
* (S)-Malate <=> Glyoxylate. (S)-Malate + CoA <=> Acetyl-CoA + H2O + Glyoxylate (R00472, EC 2.3.3.9). Catalysed by malate synthase: aceB (HL652_03085).
* Pyruvate <=> Phosphoenolpyruvate. ATP + Pyruvate <=> ADP + Phosphoenolpyruvate (R00200, EC 2.7.1.40). Catalysed by pyruvate kinase: pyk (HL652_08025).
* Phosphoenolpyruvate <=> Enolpyruvoyl-2-diphospho-5'-guanosine. Phosphoenolpyruvate + GTP <=> Enolpyruvoyl-2-diphospho-5'-guanosine + Diphosphate (R12646, EC 2.7.7.105). Catalysed by 2-phospho-L-lactate/phosphoenolpyruvate guanylyltransferase: cofC.
* Enolpyruvoyl-2-diphospho-5'-guanosine + 7,8-Didemethyl-8-hydroxy-5-deazariboflavin <=> Dehydro coenzyme F420-0. Enolpyruvoyl-2-diphospho-5'-guanosine + 7,8-Didemethyl-8-hydroxy-5-deazariboflavin <=> GMP + Dehydro coenzyme F420-0 (R12648, EC 2.7.8.28). Catalysed by LPPG:FO 2-phospho-L-lactate transferase: HL652_10800.
* Pyruvate <=> Acetyl-CoA. Pyruvate + CoA + NAD+ <=> Acetyl-CoA + CO2 + NADH + H+ (R00209, EC 1.2.1.104). Catalysed by pyruvate dehydrogenase E1 component: aceE (HL652_08615); dihydrolipoyl dehydrogenase: lpdA (HL652_08495); pyruvate dehydrogenase E2 component (dihydrolipoyllysine-residue acetyltransferase): sucB (HL652_08500), HL652_11135, HL652_15910.
* Pyruvate + Succinate semialdehyde <=> 2,4-Dihydroxyhept-2-enedioate. Succinate semialdehyde + Pyruvate <=> 2,4-Dihydroxyhept-2-enedioate (R01647, EC 4.1.2.52). Catalysed by 4-hydroxy-2-oxoheptanedioate aldolase: HL652_13540, HL652_17860.
* Succinate semialdehyde <=> Succinate. Succinate semialdehyde + NAD+ + H2O <=> Succinate + NADH + H+ (R00713, EC 1.2.1.16). Catalysed by succinate-semialdehyde dehydrogenase / glutarate-semialdehyde dehydrogenase: HL652_02320, HL652_11155, HL652_13525, HL652_15085, HL652_15115, HL652_20010.
* Succinate semialdehyde <=> Succinate. Succinate semialdehyde + NADP+ + H2O <=> Succinate + NADPH + H+ (R00714, EC 1.2.1.16, 1.2.1.79). Catalysed by succinate-semialdehyde dehydrogenase / glutarate-semialdehyde dehydrogenase: HL652_02320, HL652_11155, HL652_13525, HL652_15085, HL652_15115, HL652_20010.
* (S)-3-Hydroxybutanoyl-CoA <=> Acetoacetyl-CoA. (S)-3-Hydroxybutanoyl-CoA + NADP+ <=> Acetoacetyl-CoA + NADPH + H+ (R01976, EC 1.1.1.157). Catalysed by 3-hydroxybutyryl-CoA dehydrogenase: HL652_03035.
* Oxaloacetate <=> Phosphoenolpyruvate. GTP + Oxaloacetate <=> GDP + Phosphoenolpyruvate + CO2 (R00431, EC 4.1.1.32). Catalysed by phosphoenolpyruvate carboxykinase (GTP): HL652_04700.
* Oxaloacetate <=> Phosphoenolpyruvate. ITP + Oxaloacetate <=> IDP + Phosphoenolpyruvate + CO2 (R00726, EC 4.1.1.32). Catalysed by phosphoenolpyruvate carboxykinase (GTP): HL652_04700.
* Adipate semialdehyde <=> Adipate. Adipate semialdehyde + NADP+ + H2O <=> Adipate + NADPH + H+ (R05099, EC 1.2.1.4). Catalysed by NADP-dependent aldehyde dehydrogenase: HL652_16540, HL652_20135.
* L-Glutamate <=> L-Glutamine. 2 L-Glutamate + NADP+ <=> L-Glutamine + 2-Oxoglutarate + NADPH + H+ (R00114, EC 1.4.1.13). Catalysed by glutamate synthase (NADPH) large chain: gltB; glutamate synthase (NADPH) small chain: HL652_08030.
* L-Glutamate <=> 2-Oxoglutarate. L-Glutamate + NAD+ + H2O <=> 2-Oxoglutarate + Ammonia + NADH + H+ (R00243, EC 1.4.1.3). Catalysed by glutamate dehydrogenase (NAD(P)+): HL652_15110.
* 2-Oxoglutarate <=> Succinyl-CoA. 2-Oxoglutarate + CoA + NAD+ <=> Succinyl-CoA + CO2 + NADH + H+ (R08549, EC 1.2.1.105). Catalysed by dihydrolipoyl dehydrogenase: lpdA; multifunctional 2-oxoglutarate metabolism enzyme: HL652_09380.
* 4-Aminobutanoate <=> Succinate semialdehyde. 4-Aminobutanoate + 2-Oxoglutarate <=> Succinate semialdehyde + L-Glutamate (R01648, EC 2.6.1.19). Catalysed by 4-aminobutyrate aminotransferase / (S)-3-amino-2-methylpropionate transaminase / 5-aminovalerate transaminase: gabT, HL652_15675.
* L-Glutamate <=> L-Glutamyl-tRNA(Glu). tRNA(Glu) + L-Glutamate + ATP <=> L-Glutamyl-tRNA(Glu) + Diphosphate + AMP (R05578, EC 6.1.1.17). Catalysed by glutamyl-tRNA synthetase: HL652_11470.
* L-Glutamyl-tRNA(Glu) <=> (S)-4-Amino-5-oxopentanoate. L-Glutamyl-tRNA(Glu) + NADPH + H+ <=> (S)-4-Amino-5-oxopentanoate + tRNA(Glu) + NADP+ (R04109, EC 1.2.1.70). Catalysed by glutamyl-tRNA reductase: HL652_19075.
* (S)-4-Amino-5-oxopentanoate <=> 5-Aminolevulinate. 5-Aminolevulinate <=> (S)-4-Amino-5-oxopentanoate (R02272, EC 5.4.3.8). Catalysed by glutamate-1-semialdehyde 2,1-aminomutase: HL652_16415, HL652_19135.
* 5-Aminolevulinate <=> Porphobilinogen. 2 5-Aminolevulinate <=> Porphobilinogen + 2 H2O (R00036, EC 4.2.1.24). Catalysed by porphobilinogen synthase: hemB (HL652_19130).
* Porphobilinogen <=> Hydroxymethylbilane. 4 Porphobilinogen + H2O <=> Hydroxymethylbilane + 4 Ammonia (R00084, EC 2.5.1.61). Catalysed by hydroxymethylbilane synthase: hemC (HL652_19115).
* Hydroxymethylbilane <=> Uroporphyrinogen III. Hydroxymethylbilane <=> Uroporphyrinogen III + H2O (R03165, EC 4.2.1.75). Catalysed by uroporphyrinogen-III synthase: HL652_19120.
* Isocitrate <=> Glyoxylate. Isocitrate <=> Succinate + Glyoxylate (R00479, EC 4.1.3.1). Catalysed by isocitrate/methylisocitrate lyase: aceA.
* 3-Phospho-D-glycerate <=> 3-Phosphonooxypyruvate. 3-Phospho-D-glycerate + NAD+ <=> 3-Phosphonooxypyruvate + NADH + H+ (R01513, EC 1.1.1.95). Catalysed by D-3-phosphoglycerate dehydrogenase / 2-oxoglutarate reductase: HL652_12100, HL652_20380.
* D-Fructose 6-phosphate <=> D-Erythrose 4-phosphate. D-Fructose 6-phosphate + Orthophosphate <=> Acetyl phosphate + D-Erythrose 4-phosphate + H2O (R00761, EC 4.1.2.22). Catalysed by xylulose-5-phosphate/fructose-6-phosphate phosphoketolase: HL652_14050.
* D-Fructose 6-phosphate <=> D-Fructose 1,6-bisphosphate. Diphosphate + D-Fructose 6-phosphate <=> Orthophosphate + D-Fructose 1,6-bisphosphate (R00764, EC 2.7.1.90). Catalysed by ATP-dependent phosphofructokinase / diphosphate-dependent phosphofructokinase: HL652_07935.
* D-Ribose 5-phosphate <=> 5-Phospho-alpha-D-ribose 1-diphosphate. ATP + D-Ribose 5-phosphate <=> AMP + 5-Phospho-alpha-D-ribose 1-diphosphate (R01049, EC 2.7.6.1). Catalysed by ribose-phosphate pyrophosphokinase: HL652_03775.
